AGORA2 Enterococcus faecalis B5076: Fatty acid oxidation
Organism: Enterococcus faecalis B5076
3 reactions and 5 genes.

1. Acetyl Coenzyme A Carboxylase, EC 6.4.1.2
   Acetyl-CoA + ATP + Bicarbonate -> ADP + H+ + Malonyl-CoA + phosphate  (cytosol)
   Genes: SQU_RS03865
   Rhea 11311; KEGG R00742; MetaNetX MNXR95219

2. Malonyl Coenzyme A-Acp Transacylase, EC 2.3.1.85
   acyl carrier protein + Malonyl-CoA <-> CoA + Malonyl-[acyl-carrier protein]  (cytosol)
   Genes: SQU_RS16770
   MetaNetX MNXR35619

3. Acetyl Coenzyme A Acp Transacylase, EC 2.3.1.38
   acyl carrier protein + Acetyl-CoA <-> Acetyl-ACP + CoA  (cytosol)
   Genes: SQU_RS16785 and (SQU_RS05290 or SQU_RS16760)
   MetaNetX MNXR35617